eciCHO3595_unblocked (LewisLabUCSD/iCHO3K): UREA CYCLE
Organism: an organism or community that the file does not name
20 reactions and 6 genes.
The model file names no subsystems; reactions are grouped by the subsystem or pathway that their identifiers have in BiGG, VMH, KEGG or MetaCyc, so a group may be only a fragment of its pathway.

- h2o + NAD+ + l-glutamate 5-semialdehyde => 2 H+ + l-glutamate(1-) + NADH in the mitochondrion. L-Glutamate 5-semialdehyde:NAD+ oxidoreductase Arginine and proline metabolism EC:1.5.1.12 (EC 1.2.1.88), encoded by G_100764994.
- h2o + o2 + spermine c10h30n4 => ammonium + hydrogen peroxide + spermine monoaldehyde in the cytosol. RE0688, encoded by G_100762926.
- h2o + o2 + spermine monoaldehyde => ammonium + hydrogen peroxide + spermine dialdehyde in the cytosol. RE0827, encoded by G_100762926.
- o2 + h2o + spermine c10h30n4 => spermine monoaldehyde + hydrogen peroxide + ammonium in the extracellular space. RE0688, encoded by G_100771382 or G_100763954 or G_100762926.
- o2 + h2o + spermine monoaldehyde => hydrogen peroxide + ammonium + spermine dialdehyde in the extracellular space. RE0827, encoded by G_100771382 or G_100763954 or G_100762926.
- h2o + o2 + spermine(4+) => hydrogen peroxide + ammonium + spermine monoaldehyde in the peroxisome. RE0688, encoded by G_100763954.
- h2o + o2 + spermine monoaldehyde => hydrogen peroxide + ammonium + spermine dialdehyde in the peroxisome. RE0827, encoded by G_100763954.
- h2o + o2 + spermidine => ammonium + hydrogen peroxide + spermidine monoaldehyde 2 in the cytosol. RE0689, encoded by G_100762926.
- h2o + o2 + spermidine monoaldehyde 2 => ammonium + hydrogen peroxide + spermidine dialdehyde in the cytosol. RE0690, encoded by G_100762926.
- o2 + h2o + spermidine => hydrogen peroxide + ammonium + spermidine monoaldehyde 2 in the extracellular space. RE0689, encoded by G_100771382 or G_100763954 or G_100762926.
- o2 + h2o + spermidine monoaldehyde 2 => hydrogen peroxide + ammonium + spermidine dialdehyde in the extracellular space. RE0690, encoded by G_100771382 or G_100763954 or G_100762926.
- h2o + o2 + spermidine => ammonium + hydrogen peroxide + spermidine monoaldehyde 1 in the cytosol. RE0828, encoded by G_100762926.
- h2o + o2 + spermidine monoaldehyde 1 => ammonium + hydrogen peroxide + spermidine dialdehyde in the cytosol. RE3367, encoded by G_100771382 or G_100763954 or G_100762926.
- o2 + h2o + spermidine => hydrogen peroxide + ammonium + spermidine monoaldehyde 1 in the extracellular space. RE0828, encoded by G_100771382 or G_100763954 or G_100762926.
- o2 + h2o + spermidine monoaldehyde 1 => hydrogen peroxide + ammonium + spermidine dialdehyde in the extracellular space. RE3367, encoded by G_100771382 or G_100763954.
- NAD+ + spermidine <=> H+ + NADH + dehydrospermidine in the cytosol. RE1897 (EC 2.5.1.46), encoded by G_100755665.
- l-glutamine + pyruvate => l-alanine + 2-oxoglutaramate in the cytosol. glutamine-pyruvate aminotransferase (EC 2.6.1.15), no gene assigned.
- pyruvate + l-glutamine => l-alanine + 2-oxoglutaramate in the mitochondrion. glutamine-pyruvate aminotransferase (mitochondrial) (EC 2.6.1.15), no gene assigned.
- h2o + 2-oxoglutaramate => ammonium + 2-oxoglutarate in the mitochondrion. 2-Oxoglutaramate amidohydrolase (mitochondrial) (EC 3.5.1.111, 3.5.1.3), encoded by G_100756446.
- 4-aminobutanal <=> h2o + 1-pyrrolinium in the cytosol. 4-Aminobutanal dehydratase (EC 2.6.1.82), no gene assigned.

Genes: G_100764994, G_100762926, G_100771382, G_100763954, G_100755665, G_100756446